One subsystem of unknown_taxon_SEED_model (freiburgermsu/CommScores), a genome-scale metabolic model of an organism or community that the file does not name: 7 reactions and 11 genes.
The model file names no subsystems; reactions are grouped by the subsystem or pathway that their identifiers have in BiGG, VMH, KEGG or MetaCyc, so a group may be only a fragment of its pathway.

1. Maltose alpha-D-glucosylmutase, EC 5.4.99.16
   Maltose <-> TRHL  (cytosol)
   Genes: PAr_S19_assembly.RAST.CDS.2286 or PAr_S19_assembly.RAST.CDS.2286_mRNA or PAr_S19_assembly.RAST.CDS.3708 or PAr_S19_assembly.RAST.CDS.3708_mRNA

2. alpha,alpha-Trehalose-6-phosphate phosphoglucohydrolase, EC 3.2.1.122, 3.2.1.93
   H2O + Trehalose 6-phosphate <-> D-Glucose + D-glucose-6-phosphate  (cytosol)
   Genes: PAr_S19_assembly.RAST.CDS.4632 or PAr_S19_assembly.RAST.CDS.4632_mRNA

3. Amylomaltase (maltotetraose), EC 2.4.1.25, 2.4.1.8, 3.2.1.20
   Maltose + Maltotetraose <-> D-Glucose + Maltopentaose  (cytosol)
   Genes: PAr_S19_assembly.RAST.CDS.3695 or PAr_S19_assembly.RAST.CDS.3695_mRNA

4. Amylomaltase (maltopentaose), EC 2.4.1.25, 2.4.1.8, 3.2.1.20
   Maltose + Maltopentaose <-> D-Glucose + Maltohexaose  (cytosol)
   Genes: PAr_S19_assembly.RAST.CDS.3695 or PAr_S19_assembly.RAST.CDS.3695_mRNA

5. Amylomaltase (maltotriose), EC 2.4.1.25, 2.4.1.8, 3.2.1.20
   Maltose + Amylotriose <-> D-Glucose + Maltotetraose  (cytosol)
   Genes: PAr_S19_assembly.RAST.CDS.3695 or PAr_S19_assembly.RAST.CDS.3695_mRNA

6. CTP alpha D glucose 1 phosphate cytidylyltransferase, EC 2.7.7.33
   CTP + Glucose-1-phosphate -> PPi + CDP-glucose  (cytosol)
   Genes: PAr_S19_assembly.RAST.CDS.97 or PAr_S19_assembly.RAST.CDS.97_mRNA

7. cellobiose glucohydrolase, EC 3.2.1.21, 3.2.1.74
   H2O + CELB -> 2 D-Glucose  (cytosol)
   Genes: PAr_S19_assembly.RAST.CDS.497

Subsystem: Starch and sucrose metabolism